AGORA2 Staphylococcus aureus M0006: Terpenoid backbone biosynthesis
Organism: Staphylococcus aureus M0006
8 reactions and 5 genes.

1. 1-deoxy-D-xylulose 5-phosphate synthase, EC 4.1.3.37
   Glyceraldehyde 3-phosphate + H+ + Pyruvate -> CO2 + 1-deoxy-D-xylulose 5-phosphate  (cytosol)
   MetaNetX MNXR55306

2. geranylgeranyltranstransferase, EC 2.5.1.81
   2-trans,6-trans,10-trans-geranylgeranyl diphosphate(3-) + Isopentenyl diphosphate -> all-trans-Pentaprenyl diphosphate + Diphosphate  (cytosol)
   Genes: UEU_RS15350 or UEU_RS15360
   MetaNetX MNXR71442

3. trans-pentaprenyltranstransferase, EC 2.5.1.90
   Isopentenyl diphosphate + all-trans-Pentaprenyl diphosphate -> all-trans-Hexaprenyl diphosphate + Diphosphate  (cytosol)
   Genes: UEU_RS15350 or UEU_RS15360
   MetaNetX MNXR74519

4. trans-hexaprenyltranstransferase, EC 2.5.1.30
   all-trans-Hexaprenyl diphosphate + Isopentenyl diphosphate -> all-trans-Heptaprenyl diphosphate + Diphosphate  (cytosol)
   Genes: UEU_RS15360 and UEU_RS15350
   MetaNetX MNXR69238

5. all-trans-Heptaprenyltransferase, EC 2.5.1.90
   all-trans-Heptaprenyl diphosphate + Isopentenyl diphosphate -> all-trans-Octaprenyl diphosphate + Diphosphate  (cytosol)
   MetaNetX MNXR74518

6. 2-C-methyl-D-erythritol 4-phosphate cytidylyltransferase, EC 2.7.7.60
   2-C-methyl-D-erythritol 4-phosphate + CTP + H+ -> 4-(cytidine 5-diphospho)-2-C-methyl-D-erythritol + Diphosphate  (cytosol)
   Genes: UEU_RS09170 or UEU_RS09150
   MetaNetX MNXR69431

7. 4-(cytidine 5-diphospho)-2-C-methyl-D-erythritol kinase, EC 2.7.1.148
   4-(cytidine 5-diphospho)-2-C-methyl-D-erythritol + ATP -> 2-phospho-4-(cytidine 5-diphospho)-2-C-methyl-D-erythritol + ADP + H+  (cytosol)
   Genes: UEU_RS10445
   MetaNetX MNXR1102

8. prenyl transferase, EC 2.5.1.30
   Farnesyl diphosphate + 4 Isopentenyl diphosphate -> all-trans-Heptaprenyl diphosphate + 4 Diphosphate  (cytosol)